Calvin-Benson cycle in an organism or community that the file does not name
Subsystem of Model Exported from COBRA Toolbox (emilpaulitz/PCM), a genome-scale metabolic model of an organism or community that the file does not name. It holds 55 reactions and 25 genes.

- Malate + NAD+ + 0.44804 prot_standard -> NADH + Pyruvate + CO2, carbon dioxide in the chloroplast. (S)-malate:NAD+ oxidoreductase (decarboxylating) (EC 1.1.1.38, 1.1.1.39), no gene assigned. Imported from aragem model, gpr from Uniprot
- H2O, water + Ribulose 1,5-bisphosphate + CO2, carbon dioxide + 1.14905 prot_G00374 + 3.58774 prot_O03042 -> 2 H+, proton + 2 3-Phosphoglycerate + rubisco carboxylation/oxygenation constraint in the chloroplast. RuBisCO (EC 4.1.1.39), encoded by ATBur_0_1G59650 and AtCg00490.
- NADPH + Oxaloacetate + H+, proton + 0.00737153 prot_G01450 -> NADP+ + Malate in the chloroplast. (S)-malate:NADP+ oxidoreductase (reversible) (EC 1.1.1.82), encoded by ATBur_0_5G57080.
- NADP+ + Malate + 0.00737153 prot_G01450 -> NADPH + Oxaloacetate + H+, proton in the chloroplast. (S)-malate:NADP+ oxidoreductase (EC 1.1.1.82), encoded by ATBur_0_5G57080.
- Orthophosphate + Oxaloacetate + H+, proton + 0.44804 prot_standard -> H2O, water + Phosphoenolpyruvate + CO2, carbon dioxide in the chloroplast. phosphate:oxaloacetate carboxy-lyase (adding phosphate;phosphoenolpyruvate-forming) (EC 4.1.1.31), no gene assigned. Imported from aragem model, gpr from Uniprot
- H2O, water + Fructose 1,6-bisphosphate + 4.18033 prot_G00668 -> Orthophosphate + 2 H+, proton + D-Fructose 6-phosphate in the chloroplast. D-Fructose-1,6-bisphosphate 1-phosphohydrolase (EC 3.1.3.11), encoded by ATBur_0_3G49330.
- NADH + H+, proton + 3-Phospho-D-glyceroyl phosphate + 0.140667 prot_G00108 -> Orthophosphate + Glyceraldehyde 3-phosphate + NAD+ in the chloroplast. D-glyceraldehyde-3-phosphate:NAD+ oxidoreductase (phosphorylating) (reversible) (EC 1.2.1.12, 1.2.1.59), encoded by ATBur_0_1G24940.
- Glyceraldehyde 3-phosphate + 0.00227297 prot_G00595 -> glycerone phosphate in the chloroplast. D-glyceraldehyde-3-phosphate aldose-ketose-isomerase (EC 5.3.1.1), encoded by ATBur_0_2G20880.
- glycerone phosphate + 0.00709671 prot_G00595 -> Glyceraldehyde 3-phosphate in the chloroplast. D-glyceraldehyde-3-phosphate aldose-ketose-isomerase (reversible) (EC 5.3.1.1), encoded by ATBur_0_2G20880.
- Orthophosphate + Glyceraldehyde 3-phosphate + NAD+ + 0.0862292 prot_G00108 -> NADH + H+, proton + 3-Phospho-D-glyceroyl phosphate in the chloroplast. D-glyceraldehyde-3-phosphate:NAD+ oxidoreductase (phosphorylating) (EC 1.2.1.12, 1.2.1.59), encoded by ATBur_0_1G24940.
- NADH + H+, proton + 3-Phospho-D-glyceroyl phosphate + 0.140475 prot_G00114 -> Orthophosphate + Glyceraldehyde 3-phosphate + NAD+ in the chloroplast. D-glyceraldehyde-3-phosphate:NAD+ oxidoreductase (phosphorylating) (reversible) (EC 1.2.1.12, 1.2.1.59), encoded by ATBur_0_1G71390.
- Orthophosphate + Glyceraldehyde 3-phosphate + NAD+ + 0.0861111 prot_G00114 -> NADH + H+, proton + 3-Phospho-D-glyceroyl phosphate in the chloroplast. D-glyceraldehyde-3-phosphate:NAD+ oxidoreductase (phosphorylating) (EC 1.2.1.12, 1.2.1.59), encoded by ATBur_0_1G71390.
- NADPH + H+, proton + 3-Phospho-D-glyceroyl phosphate + 0.0234215 prot_G00935 -> NADP+ + Orthophosphate + Glyceraldehyde 3-phosphate in the chloroplast. D-glyceraldehyde-3-phosphate:NADP+ oxidoreductase (phosphorylating) (EC 1.2.1.13, 1.2.1.59), encoded by ATBur_0_3G35640.
- D-Fructose 6-phosphate + Glyceraldehyde 3-phosphate + 0.17326 prot_G00563 -> 2 H+, proton + Xylulose 5-phosphate + Erythrose 4-phosphate in the chloroplast. D-Fructose 6-phosphate:D-glyceraldehyde-3-phosphate glycolaldehyde transferase (EC 2.2.1.1), encoded by ATBur_0_2G44000.
- NADPH + H+, proton + 3-Phospho-D-glyceroyl phosphate + 0.0262377 prot_G00286 + 0.0236224 prot_G00302 -> NADP+ + Orthophosphate + Glyceraldehyde 3-phosphate in the chloroplast. D-glyceraldehyde-3-phosphate:NADP+ oxidoreductase (phosphorylating) (EC 1.2.1.13, 1.2.1.59), encoded by ATBur_0_1G21660 and ATBur_0_1G41780.
- D-Fructose 6-phosphate + Glyceraldehyde 3-phosphate + 0.173354 prot_G00688 -> 2 H+, proton + Xylulose 5-phosphate + Erythrose 4-phosphate in the chloroplast. D-Fructose 6-phosphate:D-glyceraldehyde-3-phosphate glycolaldehyde transferase (EC 2.2.1.1), encoded by ATBur_0_3G55600.
- NADPH + H+, proton + 3-Phospho-D-glyceroyl phosphate + 0.0236224 prot_G00302 + 0.0234215 prot_G00935 -> NADP+ + Orthophosphate + Glyceraldehyde 3-phosphate in the chloroplast. D-glyceraldehyde-3-phosphate:NADP+ oxidoreductase (phosphorylating) (EC 1.2.1.13, 1.2.1.59), encoded by ATBur_0_1G21660 and ATBur_0_3G35640.
- 4 H+, proton + glycerone phosphate + Glyceraldehyde 3-phosphate + 1.22417 prot_G00627 -> Fructose 1,6-bisphosphate in the chloroplast. D-fructose-1,6-bisphosphate D-glyceraldehyde-3-phosphate-lyase (glycerone-phosphate-forming) (reversible) (EC 4.1.2.13), encoded by ATBur_0_2G10110.
- Fructose 1,6-bisphosphate + 0.151835 prot_G00627 -> 4 H+, proton + glycerone phosphate + Glyceraldehyde 3-phosphate in the chloroplast. D-fructose-1,6-bisphosphate D-glyceraldehyde-3-phosphate-lyase (glycerone-phosphate-forming) (EC 4.1.2.13), encoded by ATBur_0_2G10110.
- NADPH + H+, proton + 3-Phospho-D-glyceroyl phosphate + 0.0262377 prot_G00286 + 0.0234215 prot_G00935 -> NADP+ + Orthophosphate + Glyceraldehyde 3-phosphate in the chloroplast. D-glyceraldehyde-3-phosphate:NADP+ oxidoreductase (phosphorylating) (EC 1.2.1.13, 1.2.1.59), encoded by ATBur_0_1G41780 and ATBur_0_3G35640.
- 4 H+, proton + glycerone phosphate + Glyceraldehyde 3-phosphate + 1.24014 prot_G00420 -> Fructose 1,6-bisphosphate in the chloroplast. D-fructose-1,6-bisphosphate D-glyceraldehyde-3-phosphate-lyase (glycerone-phosphate-forming) (reversible) (EC 4.1.2.13), encoded by ATBur_0_2G21050.
- Fructose 1,6-bisphosphate + 0.153816 prot_G00420 -> 4 H+, proton + glycerone phosphate + Glyceraldehyde 3-phosphate in the chloroplast. D-fructose-1,6-bisphosphate D-glyceraldehyde-3-phosphate-lyase (glycerone-phosphate-forming) (EC 4.1.2.13), encoded by ATBur_0_2G21050.
- 2 H+, proton + Xylulose 5-phosphate + Erythrose 4-phosphate + 0.17326 prot_G00563 -> D-Fructose 6-phosphate + Glyceraldehyde 3-phosphate in the chloroplast. D-Fructose 6-phosphate:D-glyceraldehyde-3-phosphate glycolaldehyde transferase (reversible) (EC 2.2.1.1), encoded by ATBur_0_2G44000.
- 4 H+, proton + glycerone phosphate + Glyceraldehyde 3-phosphate + 1.24274 prot_G01010 -> Fructose 1,6-bisphosphate in the chloroplast. D-fructose-1,6-bisphosphate D-glyceraldehyde-3-phosphate-lyase (glycerone-phosphate-forming) (reversible) (EC 4.1.2.13), encoded by ATBur_0_4G46120.
- Fructose 1,6-bisphosphate + 0.154139 prot_G01010 -> 4 H+, proton + glycerone phosphate + Glyceraldehyde 3-phosphate in the chloroplast. D-fructose-1,6-bisphosphate D-glyceraldehyde-3-phosphate-lyase (glycerone-phosphate-forming) (EC 4.1.2.13), encoded by ATBur_0_4G46120.
- 2 H+, proton + Xylulose 5-phosphate + Erythrose 4-phosphate + 0.173354 prot_G00688 -> D-Fructose 6-phosphate + Glyceraldehyde 3-phosphate in the chloroplast. D-Fructose 6-phosphate:D-glyceraldehyde-3-phosphate glycolaldehyde transferase (reversible) (EC 2.2.1.1), encoded by ATBur_0_3G55600.
- Glyceraldehyde 3-phosphate + alpha,beta-Dihydroxyethyl-TPP + 0.17326 prot_G00563 -> ThPP, Thiamine pyrophosphate + 2 H+, proton + Xylulose 5-phosphate in the chloroplast. D-xylulose-5-phosphate:thiamin diphosphate glycolaldehydetransferase; (reversible) (EC 2.2.1.1), encoded by ATBur_0_2G44000.
- ThPP, Thiamine pyrophosphate + 2 H+, proton + Xylulose 5-phosphate + 0.17326 prot_G00563 -> Glyceraldehyde 3-phosphate + alpha,beta-Dihydroxyethyl-TPP in the chloroplast. D-xylulose-5-phosphate:thiamin diphosphate glycolaldehydetransferase; (EC 2.2.1.1), encoded by ATBur_0_2G44000.
- Glyceraldehyde 3-phosphate + alpha,beta-Dihydroxyethyl-TPP + 0.173354 prot_G00688 -> ThPP, Thiamine pyrophosphate + 2 H+, proton + Xylulose 5-phosphate in the chloroplast. D-xylulose-5-phosphate:thiamin diphosphate glycolaldehydetransferase; (reversible) (EC 2.2.1.1), encoded by ATBur_0_3G55600.
- ThPP, Thiamine pyrophosphate + 2 H+, proton + Xylulose 5-phosphate + 0.173354 prot_G00688 -> Glyceraldehyde 3-phosphate + alpha,beta-Dihydroxyethyl-TPP in the chloroplast. D-xylulose-5-phosphate:thiamin diphosphate glycolaldehydetransferase; (EC 2.2.1.1), encoded by ATBur_0_3G55600.
- D-Ribose 5-phosphate + alpha,beta-Dihydroxyethyl-TPP + 0.17326 prot_G00563 -> ThPP, Thiamine pyrophosphate + 2 H+, proton + Sedoheptulose 7-phosphate in the chloroplast. D-sedoheptulose-7-phosphate:thiamin diphosphate glycolaldehydetransferase (reversible) (EC 2.2.1.1), encoded by ATBur_0_2G44000.
- ThPP, Thiamine pyrophosphate + 2 H+, proton + Sedoheptulose 7-phosphate + 0.17326 prot_G00563 -> D-Ribose 5-phosphate + alpha,beta-Dihydroxyethyl-TPP in the chloroplast. D-sedoheptulose-7-phosphate:thiamin diphosphate glycolaldehydetransferase (EC 2.2.1.1), encoded by ATBur_0_2G44000.
- D-Ribose 5-phosphate + 0.000129888 prot_G00783 -> Ribulose 5-phosphate in the chloroplast. D-ribose-5-phosphate aldose-ketose-isomerase (EC 5.3.1.6), encoded by ATBur_0_3G13960.
- Ribulose 5-phosphate + 0.00196342 prot_G00783 -> D-Ribose 5-phosphate in the chloroplast. D-ribose-5-phosphate aldose-ketose-isomerase (reversible) (EC 5.3.1.6), encoded by ATBur_0_3G13960.
- D-Ribose 5-phosphate + alpha,beta-Dihydroxyethyl-TPP + 0.173354 prot_G00688 -> ThPP, Thiamine pyrophosphate + 2 H+, proton + Sedoheptulose 7-phosphate in the chloroplast. D-sedoheptulose-7-phosphate:thiamin diphosphate glycolaldehydetransferase (reversible) (EC 2.2.1.1), encoded by ATBur_0_3G55600.
- ThPP, Thiamine pyrophosphate + 2 H+, proton + Sedoheptulose 7-phosphate + 0.173354 prot_G00688 -> D-Ribose 5-phosphate + alpha,beta-Dihydroxyethyl-TPP in the chloroplast. D-sedoheptulose-7-phosphate:thiamin diphosphate glycolaldehydetransferase (EC 2.2.1.1), encoded by ATBur_0_3G55600.
- Adenosine 5-triphosphate + Ribulose 5-phosphate + 0.0168559 prot_G00119 -> Adenosine 5-diphosphate + H+, proton + Ribulose 1,5-bisphosphate in the chloroplast. Ru5P kinase (EC 2.7.1.19), encoded by ATBur_0_1G38440.
- Adenosine 5-diphosphate + 3-Phospho-D-glyceroyl phosphate + 0.00435667 prot_G00139 -> Adenosine 5-triphosphate + 3-Phosphoglycerate in the chloroplast. ATP:3-phospho-D-glycerate 1-phosphotransferase (reversible) (EC 2.7.2.3), encoded by ATBur_0_1G51190.
- Adenosine 5-triphosphate + 3-Phosphoglycerate + 0.135432 prot_G00139 -> Adenosine 5-diphosphate + 3-Phospho-D-glyceroyl phosphate in the chloroplast. ATP:3-phospho-D-glycerate 1-phosphotransferase (EC 2.7.2.3), encoded by ATBur_0_1G51190.
- Adenosine 5-diphosphate + 3-Phospho-D-glyceroyl phosphate + 0.00436922 prot_G00693 -> Adenosine 5-triphosphate + 3-Phosphoglycerate in the chloroplast. ATP:3-phospho-D-glycerate 1-phosphotransferase (reversible) (EC 2.7.2.3), encoded by ATBur_0_3G21650.
- Adenosine 5-triphosphate + 3-Phosphoglycerate + 0.135823 prot_G00693 -> Adenosine 5-diphosphate + 3-Phospho-D-glyceroyl phosphate in the chloroplast. ATP:3-phospho-D-glycerate 1-phosphotransferase (EC 2.7.2.3), encoded by ATBur_0_3G21650.
- H2O, water + Ribulose 1,5-bisphosphate + CO2, carbon dioxide + 1.15244 prot_G01239 + 3.58774 prot_O03042 -> 2 H+, proton + 2 3-Phosphoglycerate + rubisco carboxylation/oxygenation constraint in the chloroplast. RuBisCO (EC 4.1.1.39), encoded by ATBur_0_5G38070 and AtCg00490.
- H2O, water + Ribulose 1,5-bisphosphate + CO2, carbon dioxide + 1.15461 prot_G01307 + 3.58774 prot_O03042 -> 2 H+, proton + 2 3-Phosphoglycerate + rubisco carboxylation/oxygenation constraint in the chloroplast. RuBisCO (EC 4.1.1.39), encoded by ATBur_0_5G38080 and AtCg00490.
- H2O, water + Ribulose 1,5-bisphosphate + CO2, carbon dioxide + 1.14932 prot_G01305 + 3.58774 prot_O03042 -> 2 H+, proton + 2 3-Phosphoglycerate + rubisco carboxylation/oxygenation constraint in the chloroplast. RuBisCO (EC 4.1.1.39), encoded by ATBur_0_5G38090 and AtCg00490.
- glycerone phosphate + Erythrose 4-phosphate + 1.22417 prot_G00627 -> Sedoheptulose 1,7-bisphosphate in the chloroplast. sedoheptulose 1,7-bisphosphate D-glyceraldehyde-3-phosphate-lyase (reversible) (EC 4.1.2.13), encoded by ATBur_0_2G10110.
- Sedoheptulose 1,7-bisphosphate + 3264.44 prot_G00627 -> glycerone phosphate + Erythrose 4-phosphate in the chloroplast. sedoheptulose 1,7-bisphosphate D-glyceraldehyde-3-phosphate-lyase (EC 4.1.2.13), encoded by ATBur_0_2G10110.
- glycerone phosphate + Erythrose 4-phosphate + 1.24014 prot_G00420 -> Sedoheptulose 1,7-bisphosphate in the chloroplast. sedoheptulose 1,7-bisphosphate D-glyceraldehyde-3-phosphate-lyase (reversible) (EC 4.1.2.13), encoded by ATBur_0_2G21050.
- Sedoheptulose 1,7-bisphosphate + 3307.04 prot_G00420 -> glycerone phosphate + Erythrose 4-phosphate in the chloroplast. sedoheptulose 1,7-bisphosphate D-glyceraldehyde-3-phosphate-lyase (EC 4.1.2.13), encoded by ATBur_0_2G21050.
- glycerone phosphate + Erythrose 4-phosphate + 1.24274 prot_G01010 -> Sedoheptulose 1,7-bisphosphate in the chloroplast. sedoheptulose 1,7-bisphosphate D-glyceraldehyde-3-phosphate-lyase (reversible) (EC 4.1.2.13), encoded by ATBur_0_4G46120.
- Sedoheptulose 1,7-bisphosphate + 3313.98 prot_G01010 -> glycerone phosphate + Erythrose 4-phosphate in the chloroplast. sedoheptulose 1,7-bisphosphate D-glyceraldehyde-3-phosphate-lyase (EC 4.1.2.13), encoded by ATBur_0_4G46120.
- H2O, water + Sedoheptulose 1,7-bisphosphate + 2.33591 prot_G00746 -> Orthophosphate + Sedoheptulose 7-phosphate in the chloroplast. Sedoheptulose 1,7-bisphosphate 1-phosphohydrolase (EC 3.1.3.11, 3.1.3.37), encoded by ATBur_0_3G50990.
- Glutamate + Oxaloacetate + 0.0205236 prot_G00480 -> alpha-Ketoglutarate, 2-Oxoglutarate + Aspartate in the chloroplast. L-Aspartate:2-oxoglutarate aminotransferase (reversible) (EC 2.6.1.1), encoded by ATBur_0_2G21850.
- alpha-Ketoglutarate, 2-Oxoglutarate + Aspartate + 0.0205236 prot_G00480 -> Glutamate + Oxaloacetate in the chloroplast. L-Aspartate:2-oxoglutarate aminotransferase (EC 2.6.1.1), encoded by ATBur_0_2G21850.
- Glutamate + Oxaloacetate + 0.0206243 prot_G01115 -> alpha-Ketoglutarate, 2-Oxoglutarate + Aspartate in the chloroplast. L-Aspartate:2-oxoglutarate aminotransferase (reversible) (EC 2.6.1.1), encoded by ATBur_0_4G39080.
- alpha-Ketoglutarate, 2-Oxoglutarate + Aspartate + 0.0206243 prot_G01115 -> Glutamate + Oxaloacetate in the chloroplast. L-Aspartate:2-oxoglutarate aminotransferase (EC 2.6.1.1), encoded by ATBur_0_4G39080.